Transport, Outer Membrane Porin in Achromobacter xylosoxidans
Subsystem of Achromobacter xylosoxidans GCA_039674625.1 (cristalzucsd/Achromobacter_xylosoxidans), a genome-scale metabolic model of Achromobacter xylosoxidans. It holds 92 reactions and 38 genes.
The model file names no subsystems; reactions are grouped by the subsystem or pathway that their identifiers have in BiGG, VMH, KEGG or MetaCyc, so a group may be only a fragment of its pathway.

1. Acetate transport via diffusion (extracellular to periplasm)
   Acetate [extracellular] <-> Acetate [periplasm]
   Genes: G_MEN5398780__46__1

2. L-glutamate transport via diffusion (extracellular to periplasm)
   L-Glutamate [extracellular] <-> L-Glutamate [periplasm]

3. Glycine transport via diffusion (extracellular to periplasm)
   Glycine [extracellular] <-> Glycine [periplasm]

4. Glycerol transport via diffusion (extracellular to periplasm)
   Glycerol [extracellular] <-> Glycerol [periplasm]

5. Proton transport via diffusion (extracellular to periplasm)
   H+ [extracellular] <-> H+ [periplasm]

6. H2O transport via diffusion (extracellular to periplasm)
   H2O [extracellular] <-> H2O [periplasm]

7. D-galactonate transport via diffusion (extracellular to periplasm)
   D-Galactonate [extracellular] <-> D-Galactonate [periplasm]
   Genes: G_MEN5400833__46__1 or G_MEN5397839__46__1 or G_MEN5397716__46__1 or G_MEN5399742__46__1

8. D-glucosamine transport via diffusion (extracellular to periplasm)
   D-Glucosamine [extracellular] <-> D-Glucosamine [periplasm]

9. Gamma-butyrobetaine transport via diffusion (extracellular to periplasm)
   Gamma-butyrobetaine [extracellular] <-> Gamma-butyrobetaine [periplasm]
   Genes: G_MEN5398726__46__1

10. L-lactate transport via diffusion (extracellular to periplasm)
   L-Lactate [extracellular] <-> L-Lactate [periplasm]

11. Hexanoate transport via diffusion (extracellular to periplasm)
   Hexanoate (n-C6:0) [extracellular] <-> Hexanoate (n-C6:0) [periplasm]

12. Hypoxanthine transport via diffusion (extracellular to periplasm)
   Hypoxanthine [extracellular] <-> Hypoxanthine [periplasm]

13. L-isoleucine transport via diffusion (extracellular to periplasm)
   L-Isoleucine [extracellular] <-> L-Isoleucine [periplasm]

14. Potassium transport via diffusion (extracellular to periplasm)
   Potassium [extracellular] <-> Potassium [periplasm]

15. D-gluconate transport via diffusion (extracellular to periplasm)
   D-Gluconate [extracellular] <-> D-Gluconate [periplasm]

16. L-glutamine transport via diffusion (extracellular to periplasm)
   L-Glutamine [extracellular] <-> L-Glutamine [periplasm]

17. Oxygen transport via diffusion (extracellular to periplasm)
   O2 [extracellular] <-> O2 [periplasm]

18. L-aspartate transport via diffusion (extracellular to periplasm)
   L-Aspartate [extracellular] <-> L-Aspartate [periplasm]

19. L-phenylalanine transport via diffusion (extracellular to periplasm)
   L-Phenylalanine [extracellular] <-> L-Phenylalanine [periplasm]

20. Phosphate transport via diffusion (extracellular to periplasm)
   Phosphate [extracellular] <-> Phosphate [periplasm]

21. L-lysine transport via diffusion (extracellular to periplasm)
   L-Lysine [extracellular] <-> L-Lysine [periplasm]

22. D-fructose transport via diffusion (extracellular to periplasm)
   D-Fructose [extracellular] <-> D-Fructose [periplasm]

23. Fumarate transport via diffusion (extracellular to periplasm)
   Fumarate [extracellular] <-> Fumarate [periplasm]

24. Iron (II) transport via diffusion (extracellular to periplasm)
   Fe2+ [extracellular] <-> Fe2+ [periplasm]
   Genes: G_MEN5400899__46__1 or G_MEN5396589__46__1

25. Nitrite transport via diffusion (extracellular to periplasm)
   Nitrite [extracellular] <-> Nitrite [periplasm]
   Genes: G_MEN5396692__46__1 or G_MEN5396693__46__1

26. Pantothenate transport via diffusion (extracellular to periplasm)
   (R)-Pantothenate [extracellular] <-> (R)-Pantothenate [periplasm]

27. Urea transport via diffusion (extracellular to periplasm)
   Urea [extracellular] <-> Urea [periplasm]

28. L-valine transport via diffusion (extracellular to periplasm)
   L-Valine [extracellular] <-> L-Valine [periplasm]

29. L-serine transport via diffusion (extracellular to periplasm)
   L-Serine [extracellular] <-> L-Serine [periplasm]

30. Nitric oxide transport via diffusion (extracellular to periplasm)
   Nitric oxide [extracellular] <-> Nitric oxide [periplasm]

31. Nitrious oxide transport via diffusion (extracellular to periplasm)
   Nitrous oxide [extracellular] <-> Nitrous oxide [periplasm]

32. Phenethylamine transport via diffusion (extracellular to periplasm)
   Phenethylamine [extracellular] <-> Phenethylamine [periplasm]

33. Sulfite transport via diffusion (extracellular to periplasm)
   Sulfite [extracellular] <-> Sulfite [periplasm]
   Genes: G_MEN5401360__46__1

34. Sulfate transport via diffusion (extracellular to periplasm)
   Sulfate [extracellular] <-> Sulfate [periplasm]

35. Succinate transport via diffusion (extracellular to periplasm)
   Succinate [extracellular] <-> Succinate [periplasm]

36. Citrate transport via diffusion (extracellular to periplasm)
   Citrate [extracellular] <-> Citrate [periplasm]
   Genes: G_MEN5398630__46__1

37. L-methionine transport via diffusion (extracellular to periplasm)
   L-Methionine [extracellular] <-> L-Methionine [periplasm]

38. Molybdate transport via diffusion (extracellular to periplasm)
   Molybdate [extracellular] <-> Molybdate [periplasm]
   Genes: G_MEN5401084__46__1

39. Nickel transport via diffusion (extracellular to periplasm)
   Nickel [extracellular] <-> Nickel [periplasm]

40. Nicotinic acid transport via diffusion (extracellular to periplasm)
   Nicotinate [extracellular] <-> Nicotinate [periplasm]

41. Ammonia transport via diffusion (extracellular to periplasm)
   Ammonium [extracellular] <-> Ammonium [periplasm]

42. Hydrogen peroxide transport via diffusion (external)
   Hydrogen peroxide [extracellular] <-> Hydrogen peroxide [periplasm]

43. L-alanine transport via diffusion (extracellular to periplasm)
   L-Alanine [extracellular] <-> L-Alanine [periplasm]

44. L-ascorbate transport via diffusion (extracellular to periplasm)
   L-Ascorbate [extracellular] <-> L-Ascorbate [periplasm]

45. Butyrate transport via diffusion (extracellular to periplasm)
   Butyrate (n-C4:0) [extracellular] <-> Butyrate (n-C4:0) [periplasm]

46. Iron (III) transport via diffusion (extracellular to periplasm)
   Iron (Fe3+) [extracellular] <-> Iron (Fe3+) [periplasm]

47. Magnesium (Mg+2) transport via diffusion (extracellular to periplasm)
   Magnesium [extracellular] <-> Magnesium [periplasm]
   Genes: G_MEN5400714__46__1

48. Zinc (Zn+2) transport via diffusion (extracellular to periplasm)
   Zinc [extracellular] <-> Zinc [periplasm]

49. Cadmium (Cd+2) transport via diffusion (extracellular to periplasm)
   Cadmium [extracellular] <-> Cadmium [periplasm]
   Genes: G_MEN5397880__46__1

50. CO2 transport via diffusion (extracellular to periplasm)
   CO2 [extracellular] <-> CO2 [periplasm]

51. Cobalt (Co+2) transport via diffusion (extracellular to periplasm)
   Co2+ [extracellular] <-> Co2+ [periplasm]

52. Cytosine transport via diffusion (extracellular to periplasm)
   Cytosine [extracellular] <-> Cytosine [periplasm]

53. Xanthosine transport via diffusion (extracellular to periplasm)
   Xanthosine [extracellular] <-> Xanthosine [periplasm]
   Genes: G_MEN5400047__46__1

54. L-cysteine transport via diffusion (extracellular to periplasm)
   L-Cysteine [extracellular] <-> L-Cysteine [periplasm]

55. H2s transport via diffusion (extracellular to periplasm)
   Hydrogen sulfide [extracellular] <-> Hydrogen sulfide [periplasm]

56. CMP transport via diffusion (extracellular to periplasm)
   CMP [extracellular] <-> CMP [periplasm]
   Genes: G_MEN5401259__46__1 or G_MEN5396716__46__1 or G_MEN5400966__46__1 or G_MEN5399966__46__1

57. Copper (Cu+2) transport via diffusion (extracellular to periplasm)
   Copper [extracellular] <-> Copper [periplasm]

58. Chloride (Cl-1) transport via diffusion (extracellular to periplasm)
   Chloride [extracellular] <-> Chloride [periplasm]

59. Manganese (Mn+2) transport via diffusion (extracellular to periplasm)
   Manganese [extracellular] <-> Manganese [periplasm]

60. O-Acetyl-L-serine transport via diffusion (extracellular to periplasm)
   O-Acetyl-L-serine [extracellular] <-> O-Acetyl-L-serine [periplasm]
   Genes: G_MEN5396600__46__1 or G_MEN5401288__46__1

61. Malate transport via diffusion (extracellular to periplasm)
   L-Malate [extracellular] <-> L-Malate [periplasm]

62. Thiamine transport via diffusion (extracellular to periplasm)
   Thiamin [extracellular] <-> Thiamin [periplasm]

63. L-proline transport via diffusion (extracellular to periplasm)
   L-Proline [extracellular] <-> L-Proline [periplasm]

64. L-asparagine transport via diffusion (extracellular to periplasm)
   L-Asparagine [extracellular] <-> L-Asparagine [periplasm]

65. Calcium (Ca+2) transport via diffusion (extracellular to periplasm), EC 3.6.3.8
   Calcium [extracellular] <-> Calcium [periplasm]

66. D-Malate transport via diffusion (extracellular to periplasm)
   D-Malate [extracellular] <-> D-Malate [periplasm]

67. Methanol transport via diffusion (extracellular to periplasm)
   Methanol [extracellular] <-> Methanol [periplasm]

68. Biotin transport via diffusion (extracellular to periplasm)
   Biotin [extracellular] <-> Biotin [periplasm]
   Genes: G_MEN5398243__46__1

69. Pyridoxal transport via diffusion (extracellular)
   Pyridoxal [extracellular] <-> Pyridoxal [periplasm]

70. Nitrate transport via diffusion (extracellular to periplasm)
   Nitrate [extracellular] <-> Nitrate [periplasm]

71. Allantoin transport via diffusion (extracellular to periplasm)
   Allantoin [extracellular] <-> Allantoin [periplasm]

72. Ornithine transport via diffusion (extracellular to periplasm)
   Ornithine [extracellular] <-> Ornithine [periplasm]

73. (S)-Propane-1,2-diol transport via diffusion (extracellular to periplasm)
   (S)-Propane-1,2-diol [extracellular] <-> (S)-Propane-1,2-diol [periplasm]

74. Alpha-ketoglutarate transport via diffusion (extracellular to periplasm)
   2-Oxoglutarate [extracellular] <-> 2-Oxoglutarate [periplasm]

75. Propionate transport via diffusion
   Propionate (n-C3:0) [extracellular] <-> Propionate (n-C3:0) [periplasm]

76. L-threonine transport via diffusion (extracellular to periplasm)
   L-Threonine [extracellular] <-> L-Threonine [periplasm]

77. Acetoacetate transport via diffusion (extracellular to periplasm)
   Acetoacetate [extracellular] <-> Acetoacetate [periplasm]

78. Pyruvate transport via diffusion (extracellular to periplasm)
   Pyruvate [extracellular] <-> Pyruvate [periplasm]

79. Quinate transport via diffusion (extracellular to periplasm)
   Quinate [extracellular] <-> Quinate [periplasm]
   Genes: G_MEN5400486__46__1

80. D-methionine transport via diffusion (extracellular to periplasm)
   D-Methionine [extracellular] <-> D-Methionine [periplasm]
   Genes: G_MEN5399368__46__1 or G_MEN5401630__46__1

81. Adenine transport via diffusion (extracellular to periplasm)
   Adenine [extracellular] <-> Adenine [periplasm]
   Genes: G_MEN5398050__46__1

82. L-galactonate transport via diffusion (extracellular to periplasm)
   L-Galactonate [extracellular] <-> L-Galactonate [periplasm]
   Genes: G_MEN5400072__46__1

83. Sodium transport via diffusion (extracellular to periplasm)
   Sodium [extracellular] <-> Sodium [periplasm]
   Genes: G_MEN5401240__46__1

84. Tetracycline transport via diffusion (extracellular to periplasm)
   Tetracycline [extracellular] <-> Tetracycline [periplasm]
   Genes: G_MEN5398154__46__1

85. Superoxide anion transport via diffusion (extracellular to periplasm)
   Superoxide anion [extracellular] <-> Superoxide anion [periplasm]
   Genes: G_MEN5397968__46__1

86. D-tartrate transport via diffusion (extracellular to periplasm)
   D-tartrate [extracellular] <-> D-tartrate [periplasm]
   Genes: G_MEN5398012__46__1

87. Meso-2,6-Diaminoheptanedioate transport via diffusion (extracellular to periplasm)
   Meso-2,6-Diaminoheptanedioate [extracellular] <-> Meso-2,6-Diaminoheptanedioate [periplasm]
   Genes: G_MEN5399257__46__1

88. Tungstate transport via diffusion (extracellular to periplasm)
   Tungstate [extracellular] <-> Tungstate [periplasm]
   Genes: G_MEN5399599__46__1

89. L-arabinose transport via diffusion (extracellular to periplasm)
   L-Arabinose [extracellular] <-> L-Arabinose [periplasm]
   Genes: G_MEN5396552__46__1

90. L-histidine transport via diffusion (extracellular to periplasm)
   L-Histidine [extracellular] <-> L-Histidine [periplasm]
   Genes: G_MEN5398386__46__1

91. Inositol transport via diffusion (extracellular to periplasm)
   Myo-Inositol [extracellular] <-> Myo-Inositol [periplasm]
   Genes: G_MEN5398382__46__1

92. Phosphonate transport via diffusion (extracellular to periplasm)
   Phosphonate [extracellular] <-> Phosphonate [periplasm]
   Genes: G_MEN5397203__46__1